One subsystem of Path2Models BMID000000142171, a genome-scale metabolic model of Leuconostoc gelidum (strain JB7): 13 reactions and 24 genes.
The model assigns no subsystems; reactions are grouped by the KEGG pathway of their KEGG reaction, so a group may be only a fragment of its pathway. Arrows are two-way because the pipeline did not curate directions.

1. D-fructose-1,6-bisphosphate D-glyceraldehyde-3-phosphate-lyase (glycerone-phosphate-forming), EC 4.1.2.13
   D-fructofuranose 1,6-bisphosphate(4-) <=> D-glyceraldehyde 3-phosphate + glycerone phosphate  (intracellular)
   Genes: fba

2. 3-Phosphoserine:2-oxoglutarate aminotransferase, EC 2.6.1.52
   2-oxoglutarate + O-phospho-L-serine <=> 3-phospho-hydroxypyruvate + L-glutamate  (intracellular)
   Genes: serC

3. 3-Phospho-D-glycerate:NAD+ 2-oxidoreductase, EC 1.1.1.95
   H(+) + NADH(2-) + 3-phospho-hydroxypyruvate <=> 3-phospho-D-glycerate + NAD(+)  (intracellular)
   Genes: C269_RS00300 or C269_RS06155 or C269_RS06760 or C269_RS07215

4. 2-Phospho-D-glycerate 2,3-phosphomutase, EC 5.4.2.1, 5.4.2.4
   3-phospho-D-glycerate <=> 2-phospho-D-glycerate  (intracellular)
   Genes: C269_RS00605 or C269_RS05390 or C269_RS05795 or C269_RS06530 or C269_RS07530 or gpmA or C269_RS08090

5. 2-phospho-D-glycerate hydro-lyase (phosphoenolpyruvate-forming), EC 4.2.1.11
   H2O + phosphoenolpyruvate <=> 2-phospho-D-glycerate  (intracellular)
   Genes: eno

6. acetyl-CoA:phosphate acetyltransferase, EC 2.3.1.8
   CoA + acetyl phosphate(2-) <=> acetyl-CoA(4-) + phosphate  (intracellular)
   Genes: pta

7. pyruvate:ferredoxin 2-oxidoreductase (CoA-acetylating), EC 1.2.7.-, 1.2.7.1
   H(+) + CO(2) + reduced ferredoxin + acetyl-CoA(4-) <=> CoA + oxidized ferredoxin + pyruvate  (intracellular)
   Genes: lpdA or C269_RS06830 or C269_RS06835 or C269_RS06840

8. ATP:pyruvate,water phosphotransferase, EC 2.7.9.2
   H2O + pyruvate + ATP <=> 2 H(+) + AMP + phosphoenolpyruvate + phosphate  (intracellular)
   Genes: pyk

9. phosphate:oxaloacetate carboxy-lyase (adding phosphate;phosphoenolpyruvate-forming), EC 4.1.1.31
   H(+) + oxaloacetate + phosphate <=> CO(2) + H2O + phosphoenolpyruvate  (intracellular)
   Genes: ppcA

10. ATP:acetate phosphotransferase, EC 2.7.2.1, 2.7.2.15
   acetyl phosphate(2-) + ADP <=> acetate + ATP  (intracellular)
   Genes: C269_RS05340 or C269_RS07650

11. 5,10-Methylenetetrahydrofolate:glycine hydroxymethyltransferase, EC 2.1.2.1
   (6R)-5,10-methylenetetrahydrofolate + H2O + glycine <=> L-serine + (6S)-5,6,7,8-tetrahydrofolate  (intracellular)
   Genes: glyA

12. 5,10-methylenetetrahydromethanopterin:glycine hydroxymethyltransferase, EC 2.1.2.-, 2.1.2.1
   H2O + glycine + 5,10-methylenetetrahydromethanopterin(3-) <=> L-serine + 5,6,7,8-tetrahydromethanopterin(3-)  (intracellular)
   Genes: glyA

13. L-Serine:glyoxylate aminotransferase, EC 2.6.1.45
   L-serine + glyoxylate <=> glycine + 3-hydroxypyruvate  (intracellular)
   Genes: glyA

Subsystem: Methane metabolism